# Valine, leucine and isoleucine biosynthesis - Enterobacter sp. SES19
KEGG pathway ente00290
Organism: Enterobacter sp. SES19 (Prokaryotes > Bacteria > Enterobacteria > Enterobacter)
Derived from the reference map by orthology, which does not show that the pathway is active here.
Only part of this genome's gene assignments is listed here.
Class: Metabolism > Amino acid metabolism

## Valine/isoleucine biosynthesis, pyruvate => valine / 2-oxobutanoate => isoleucine (module M00019, complete in this genome)
(1) Pyruvate => (S)-2-Acetolactate. (S)-2-Acetolactate + CO2 <=> 2 Pyruvate (R00226, EC 2.2.1.6). Catalysed by acetolactate synthase I/III small subunit: ilvN (GXP72_00365), ilvN (GXP72_03620); acetolactate synthase II small subunit: ilvM (GXP72_22075).
(2) (S)-2-Acetolactate <=> 3-Hydroxy-3-methyl-2-oxobutanoic acid (R05071, EC 1.1.1.86). Catalysed by ketol-acid reductoisomerase: ilvC (GXP72_22050).
(3) 3-Hydroxy-3-methyl-2-oxobutanoic acid <=> (R)-2,3-Dihydroxy-3-methylbutanoate. (R)-2,3-Dihydroxy-3-methylbutanoate + NADP+ <=> 3-Hydroxy-3-methyl-2-oxobutanoic acid + NADPH + H+ (R04440, EC 1.1.1.86). Catalysed by ketol-acid reductoisomerase: ilvC.
Alternative to steps 2-3: (S)-2-Acetolactate => (R)-2,3-Dihydroxy-3-methylbutanoate. (R)-2,3-Dihydroxy-3-methylbutanoate + NADP+ <=> (S)-2-Acetolactate + NADPH + H+ (R04439, EC 1.1.1.86). Catalysed by ketol-acid reductoisomerase: ilvC.
(4) (R)-2,3-Dihydroxy-3-methylbutanoate => 3-Methyl-2-oxobutanoic acid. (R)-2,3-Dihydroxy-3-methylbutanoate <=> 3-Methyl-2-oxobutanoic acid + H2O (R04441, EC 4.2.1.9). Catalysed by dihydroxy-acid dehydratase: ilvD (GXP72_22065).
(5) 3-Methyl-2-oxobutanoic acid => L-Valine. L-Valine + 2-Oxoglutarate <=> 3-Methyl-2-oxobutanoic acid + L-Glutamate (R01214, EC 2.6.1.42). Catalysed by branched-chain amino acid aminotransferase: ilvE (GXP72_22070).
(6) New starting compound: 2-Oxobutanoate => (S)-2-Aceto-2-hydroxybutanoate. Pyruvate + 2-Oxobutanoate <=> (S)-2-Aceto-2-hydroxybutanoate + CO2 (R08648, EC 2.2.1.6). Catalysed by acetolactate synthase I/III small subunit: ilvN; acetolactate synthase II small subunit: ilvM.
(7) (S)-2-Aceto-2-hydroxybutanoate <=> (R)-3-Hydroxy-3-methyl-2-oxopentanoate (R05069, EC 1.1.1.86). Catalysed by ketol-acid reductoisomerase: ilvC.
(8) (R)-3-Hydroxy-3-methyl-2-oxopentanoate <=> (R)-2,3-Dihydroxy-3-methylpentanoate. (R)-2,3-Dihydroxy-3-methylpentanoate + NADP+ <=> (R)-3-Hydroxy-3-methyl-2-oxopentanoate + NADPH + H+ (R05068, EC 1.1.1.86). Catalysed by ketol-acid reductoisomerase: ilvC.
(9) (R)-2,3-Dihydroxy-3-methylpentanoate => (S)-3-Methyl-2-oxopentanoic acid. (R)-2,3-Dihydroxy-3-methylpentanoate <=> (S)-3-Methyl-2-oxopentanoic acid + H2O (R05070, EC 4.2.1.9). Catalysed by dihydroxy-acid dehydratase: ilvD.
(10) (S)-3-Methyl-2-oxopentanoic acid => L-Isoleucine. L-Isoleucine + 2-Oxoglutarate <=> (S)-3-Methyl-2-oxopentanoic acid + L-Glutamate (R02199, EC 2.6.1.42). Catalysed by branched-chain amino acid aminotransferase: ilvE.

## Leucine biosynthesis, 2-oxoisovalerate => 2-oxoisocaproate (module M00432, complete in this genome)
(1) 3-Methyl-2-oxobutanoic acid + Acetyl-CoA => alpha-Isopropylmalate. alpha-Isopropylmalate + CoA <=> Acetyl-CoA + 3-Methyl-2-oxobutanoic acid + H2O (R01213, EC 2.3.3.13). Catalysed by 2-isopropylmalate synthase: leuA (GXP72_03600), leuA (GXP72_17895).
(2) alpha-Isopropylmalate <=> (2R,3S)-3-Isopropylmalate. alpha-Isopropylmalate <=> 2-Isopropylmaleate + H2O (R03968, EC 4.2.1.33). Catalysed by 3-isopropylmalate/(R)-2-methylmalate dehydratase large subunit: leuC (GXP72_03590); 3-isopropylmalate/(R)-2-methylmalate dehydratase small subunit: leuD (GXP72_03585). Then: (2R,3S)-3-Isopropylmalate <=> 2-Isopropylmaleate + H2O (R04001, EC 4.2.1.33). Catalysed by 3-isopropylmalate/(R)-2-methylmalate dehydratase large subunit: leuC; 3-isopropylmalate/(R)-2-methylmalate dehydratase small subunit: leuD.
(3) (2R,3S)-3-Isopropylmalate => 4-Methyl-2-oxopentanoate. (2R,3S)-3-Isopropylmalate + NAD+ <=> (2S)-2-Isopropyl-3-oxosuccinate + NADH + H+ (R04426, EC 1.1.1.85). Catalysed by 3-isopropylmalate dehydrogenase: leuB (GXP72_03595). Then: 4-Methyl-2-oxopentanoate + CO2 <=> (2S)-2-Isopropyl-3-oxosuccinate (R01652). Non-enzymatic.

## Isoleucine biosynthesis, pyruvate => 2-oxobutanoate (module M00535, partly present)
(1) Pyruvate => (R)-2-Methylmalate. Reaction R07399.
(2) (R)-2-Methylmalate => 2-Methylmaleate. (R)-2-Methylmalate <=> 2-Methylmaleate + H2O (R03896, EC 4.2.1.35). Catalysed by 3-isopropylmalate/(R)-2-methylmalate dehydratase large subunit: leuC; 3-isopropylmalate/(R)-2-methylmalate dehydratase small subunit: leuD.
(3) 2-Methylmaleate => D-erythro-3-Methylmalate. 2-Methylmaleate + H2O <=> D-erythro-3-Methylmalate (R03898, EC 4.2.1.35). Catalysed by 3-isopropylmalate/(R)-2-methylmalate dehydratase large subunit: leuC; 3-isopropylmalate/(R)-2-methylmalate dehydratase small subunit: leuD.
(4) D-erythro-3-Methylmalate => 2-Oxobutanoate. 2-Oxobutanoate + CO2 + NADH + H+ <=> D-erythro-3-Methylmalate + NAD+ (R00994, EC 1.1.1.85). Catalysed by 3-isopropylmalate dehydrogenase: leuB.

## Further reactions
L-Threonine => 2-Oxobutanoate. L-Threonine <=> 2-Oxobutanoate + Ammonia (R00996, EC 4.3.1.19). Catalysed by threonine dehydratase: tdcB (GXP72_19940), ilvA (GXP72_22060).
3-Methyl-2-oxobutanoic acid <=> L-Valine. L-Valine + Pyruvate <=> 3-Methyl-2-oxobutanoic acid + L-Alanine (R01215, EC 2.6.1.66). Catalysed by valine--pyruvate aminotransferase: avtA (GXP72_00925); alanine-synthesizing transaminase: alaA (GXP72_15985).
L-Leucine <=> 4-Methyl-2-oxopentanoate. L-Leucine + 2-Oxoglutarate <=> 4-Methyl-2-oxopentanoate + L-Glutamate (R01090, EC 2.6.1.42). Catalysed by branched-chain amino acid aminotransferase: ilvE.

## Modules complete in this genome
Valine/isoleucine biosynthesis, pyruvate => valine / 2-oxobutanoate => isoleucine (M00019)
Isoleucine biosynthesis, threonine => 2-oxobutanoate => isoleucine (M00570)
Leucine biosynthesis, 2-oxoisovalerate => 2-oxoisocaproate (M00432)
